One carbon pool by folate in Yersinia pestis (strain Z176003)
Subsystem of Path2Models BMID000000141048, a genome-scale metabolic model of Yersinia pestis (strain Z176003). It holds 26 reactions and 16 genes.
The model assigns no subsystems; reactions are grouped by the KEGG pathway of their KEGG reaction, so a group may be only a fragment of its pathway. Arrows are two-way because the pipeline did not curate directions.

reaction | equation | compartment | EC | gene rule | PMID
5,10-Methylenetetrahydrofolate:dUMP C-methyltransferase | (6R)-5,10-methylenetetrahydrofolate + dUMP ⇌ dTMP + dihydrofolate(2-) | intracellular | 2.1.1.45 | YPZ3_0919 | -
5,6,7,8-tetrahydrofolate:NAD+ oxidoreductase | H(+) + NADH(2-) + dihydrofolate(2-) ⇌ (6S)-5,6,7,8-tetrahydrofolate + NAD(+) | intracellular | 1.5.1.3 | YPZ3_0472 | -
dihydrofolate:NAD+ oxidoreductase | H(+) + NADH(2-) + folate ⇌ dihydrofolate(2-) + NAD(+) | intracellular | 1.5.1.3 | YPZ3_0472 | -
5,6,7,8-tetrahydrofolate:NADP+ oxidoreductase | H(+) + dihydrofolate(2-) + NADPH ⇌ NADP(+) + (6S)-5,6,7,8-tetrahydrofolate | intracellular | 1.5.1.3 | YPZ3_0472 | -
dihydrofolate:NADP+ oxidoreductase | H(+) + NADPH + folate ⇌ dihydrofolate(2-) + NADP(+) | intracellular | 1.5.1.3 | YPZ3_0472 | -
5-methyltetrahydrofolate:NADP+ oxidoreductase | H(+) + (6R)-5,10-methylenetetrahydrofolate + NADPH ⇌ 5-methyltetrahydrofolate(2-) + NADP(+) | intracellular | 1.5.1.20, 1.7.99.5 | YPZ3_0100 or YPZ3_0248 | -
5-Methyltetrahydrofolate:L-homocysteine S-methyltransferase | L-methionine zwitterion + (6S)-5,6,7,8-tetrahydrofolate ⇌ homocysteine zwitterion + 5-methyltetrahydrofolate(2-) | intracellular | 2.1.1.13, 2.1.1.14 | YPZ3_3283 or YPZ3_3345 | -
5-methyltetrahydrofolate:NAD+ oxidoreductase | H(+) + NADH(2-) + (6R)-5,10-methylenetetrahydrofolate ⇌ 5-methyltetrahydrofolate(2-) + NAD(+) | intracellular | 1.5.1.20 | YPZ3_0100 or YPZ3_0248 | -
5-methyltetrahydrofolate:ferredoxin oxidoreductase | 2 H(+) + 2 reduced ferredoxin + (6R)-5,10-methylenetetrahydrofolate ⇌ 2 oxidized ferredoxin + 5-methyltetrahydrofolate(2-) | intracellular | 1.5.7.1 | YPZ3_0100 or YPZ3_0248 | -
5,6,7,8-tetrahydrofolate:NAD+ oxidoreductase | 2 H(+) + 2 NADH(2-) + folate ⇌ (6S)-5,6,7,8-tetrahydrofolate + 2 NAD(+) | intracellular | 1.5.1.3 | YPZ3_0472 | -
5,10-methylenetetrahydrofolate:NAD+ oxidoreductase | (6R)-5,10-methylenetetrahydrofolate + NAD(+) ⇌ NADH(2-) + (6R)-5,10-methenyltetrahydrofolate | intracellular | 1.5.1.15, 1.5.1.5 | YPZ3_2497 | -
R04326 | H2O + N(1)-(5-phospho-D-ribosyl)glycinamide(1-) + (6R)-5,10-methenyltetrahydrofolate ⇌ 2 H(+) + N(2)-formyl-N(1)-(5-phospho-D-ribosyl)glycinamide(2-) + (6S)-5,6,7,8-tetrahydrofolate | intracellular | 2.1.2.2 | YPZ3_1944 or YPZ3_2493 | -
10-Formyltetrahydrofolate:5'-phosphoribosylglycinamide formyltransferase | H(+) + N(2)-formyl-N(1)-(5-phospho-D-ribosyl)glycinamide(2-) + (6S)-5,6,7,8-tetrahydrofolate ⇌ 10-formyltetrahydrofolate(2-) + N(1)-(5-phospho-D-ribosyl)glycinamide(1-) | intracellular | 2.1.2.2 | YPZ3_1944 or YPZ3_2493 or YPZ3_3290 | -
10-Formyltetrahydrofolate:5'-phosphoribosyl-5-amino-4-imidazolecarboxamide formyltransferase | 10-formyltetrahydrofolate(2-) + 5-amino-1-(5-phospho-D-ribosyl)imidazole-4-carboxamide(2-) ⇌ 5-formamido-1-(5-phospho-D-ribosyl)imidazole-4-carboxamide(2-) + (6S)-5,6,7,8-tetrahydrofolate | intracellular | 2.1.2.3 | YPZ3_3290 or YPZ3_1944 or YPZ3_2493 | -
5,10-Methylenetetrahydrofolate:glycine hydroxymethyltransferase | (6R)-5,10-methylenetetrahydrofolate + H2O + glycine ⇌ L-serine + (6S)-5,6,7,8-tetrahydrofolate | intracellular | 2.1.2.1 | YPZ3_2424 or YPZ3_0817 | -
S-aminomethyldihydrolipoylprotein:(6S)-tetrahydrofolate aminomethyltransferase (ammonia-forming) | NH4(+) + dihydrolipoylprotein + (6R)-5,10-methylenetetrahydrofolate ⇌ (6S)-5,6,7,8-tetrahydrofolate + S(8)-aminomethyldihydrolipoylprotein | intracellular | 2.1.2.10 | YPZ3_0817 or YPZ3_2424 | -
10-Formyltetrahydrofolate amidohydrolase | H2O + 10-formyltetrahydrofolate(2-) ⇌ H(+) + formate + (6S)-5,6,7,8-tetrahydrofolate | intracellular | 3.5.1.10 | YPZ3_1674 | -
Formate:tetrahydrofolate ligase (ADP-forming) | ATP + formate + (6S)-5,6,7,8-tetrahydrofolate ⇌ 10-formyltetrahydrofolate(2-) + ADP + phosphate | intracellular | 3.5.4.9, 6.3.4.3 | YPZ3_1944 or YPZ3_2493 or YPZ3_3290 | -
5,10-Methenyltetrahydrofolate 5-hydrolase (decyclizing) | H2O + (6R)-5,10-methenyltetrahydrofolate ⇌ H(+) + 10-formyltetrahydrofolate(2-) | intracellular | 3.5.4.9, 6.3.4.3 | YPZ3_2497 | -
10-Formyltetrahydrofolate:L-methionyl-tRNA N-formyltransferase | (6S)-5,6,7,8-tetrahydrofolate + N-formylmethionyl-tRNA(fMet) ⇌ 10-formyltetrahydrofolate(2-) + Met-tRNA(Met) | intracellular | 2.1.2.9 | YPZ3_0205 | -
5,6,7,8-tetrahydrofolate:NADP+ oxidoreductase | 2 H(+) + 2 NADPH + folate ⇌ 2 NADP(+) + (6S)-5,6,7,8-tetrahydrofolate | intracellular | 1.5.1.3 | YPZ3_0472 | -
5,10-methylenetetrahydrofolate:NADP+ oxidoreductase | (6R)-5,10-methylenetetrahydrofolate + NADP(+) ⇌ (6R)-5,10-methenyltetrahydrofolate + NADPH | intracellular | 1.5.1.5 | YPZ3_2497 | -
5-Formyltetrahydrofolate cyclo-ligase (ADP-forming) | H(+) + ATP + 5-Formyltetrahydrofolate ⇌ H(+) + (6R)-5,10-methenyltetrahydrofolate + ADP + phosphate | intracellular | 6.3.3.2 | YPZ3_0811 | -
S-Aminomethyldihydrolipoylprotein:(6S)-tetrahydrofolate aminomethyltransferase (ammonia-forming) | H2O + (6R)-5,10-methenyltetrahydrofolate ⇌ H(+) + 5-Formyltetrahydrofolate | intracellular | 2.1.2.10 | YPZ3_0817 | -
5-Formiminotetrahydrofolate:L-glutamate N-formiminotransferase | L-glutamate + 5-formimidoyltetrahydrofolate(2-) ⇌ N-formimidoyl-L-glutamate(1-) + (6S)-5,6,7,8-tetrahydrofolate | intracellular | 2.1.2.5, 4.3.1.4 | YPZ3_1847 | -
5,10-Methylenetetrahydrofolate:D-alanine 2-hydroxymethyltransferase | D-alanine zwitterion + (6R)-5,10-methylenetetrahydrofolate + H2O ⇌ 2-methylserine zwitterion + (6S)-5,6,7,8-tetrahydrofolate | intracellular | 2.1.2.7 | YPZ3_0817 or YPZ3_2424 | -